Metabolic pathways - Struthio camelus australis (South African ostrich) (part 3 of 12)
KEGG pathway scam01100
Organism: Struthio camelus australis (South African ostrich) (Eukaryotes > Animals > Birds > Palaeognathae)
The steps and any description are KEGG's general ones. This genome's genes are matched to them by orthology.

Guanine ribonucleotide biosynthesis, IMP => GDP,GTP (module M00050, complete in this genome)
4) GDP <=> GTP. ATP + GDP <=> ADP + GTP (R00330, EC 2.7.4.6). Catalysed by nucleoside-diphosphate kinase: NME7, 104146724, 104146725, NME3, NME6; adenylate/nucleoside-diphosphate kinase: AK9.

Pyrimidine ribonucleotide biosynthesis, UMP => UDP/UTP,CDP/CTP (module M00052, complete in this genome)
1) UMP <=> UDP. ATP + UMP <=> ADP + UDP (R00158, EC 2.7.4.14). Catalysed by UMP-CMP kinase: CMPK1 (104143601); UMP-CMP kinase 2, mitochondrial: CMPK2 (104139522).
2) UDP <=> UTP. ATP + UDP <=> ADP + UTP (R00156, EC 2.7.4.6). Catalysed by nucleoside-diphosphate kinase: NME7, 104146724, 104146725, NME3, NME6; adenylate/nucleoside-diphosphate kinase: AK9.
3) UTP <=> CTP. ATP + UTP + Ammonia <=> ADP + Orthophosphate + CTP (R00571, EC 6.3.4.2). Catalysed by CTP synthase: CTPS2 (104140447), CTPS1 (104152407). Alternatively: ATP + UTP + L-Glutamine + H2O <=> ADP + Orthophosphate + CTP + L-Glutamate (R00573, EC 6.3.4.2). Catalysed by CTP synthase: CTPS2, CTPS1.
4) CTP <=> CDP. ATP + CDP <=> ADP + CTP (R00570, EC 2.7.4.6). Catalysed by nucleoside-diphosphate kinase: NME7, 104146724, 104146725, NME3, NME6; adenylate/nucleoside-diphosphate kinase: AK9.

C1-unit interconversion, eukaryotes (module M00141, complete in this genome)
1) Tetrahydrofolate <=> 5,10-Methylenetetrahydrofolate. 5,10-Methylenetetrahydrofolate + Glycine + H2O <=> Tetrahydrofolate + L-Serine (R00945, EC 2.1.2.1). Catalysed by glycine hydroxymethyltransferase: SHMT2 (104138315), SHMT1 (104139717).
2) 5,10-Methylenetetrahydrofolate <=> 5,10-Methenyltetrahydrofolate. 5,10-Methylenetetrahydrofolate + NADP+ <=> 5,10-Methenyltetrahydrofolate + NADPH (R01220, EC 1.5.1.5). Catalysed by methylenetetrahydrofolate dehydrogenase (NADP+) / methenyltetrahydrofolate cyclohydrolase / formyltetrahydrofolate synthetase: MTHFD1 (104144511). Alternatively: 5,10-Methylenetetrahydrofolate + NAD+ <=> 5,10-Methenyltetrahydrofolate + NADH (R01218, EC 1.5.1.15). Catalysed by methylenetetrahydrofolate dehydrogenase(NAD+) / 5,10-methenyltetrahydrofolate cyclohydrolase: MTHFD2L (104149937), MTHFD2 (104150773).
3) 5,10-Methenyltetrahydrofolate <=> 10-Formyltetrahydrofolate. 5,10-Methenyltetrahydrofolate + H2O <=> 10-Formyltetrahydrofolate + H+ (R01655, EC 3.5.4.9). Catalysed by methylenetetrahydrofolate dehydrogenase (NADP+) / methenyltetrahydrofolate cyclohydrolase / formyltetrahydrofolate synthetase: MTHFD1; methylenetetrahydrofolate dehydrogenase(NAD+) / 5,10-methenyltetrahydrofolate cyclohydrolase: MTHFD2L, MTHFD2.
4) 10-Formyltetrahydrofolate <=> Tetrahydrofolate. Tetrahydrofolate + Formate + ATP <=> ADP + Orthophosphate + 10-Formyltetrahydrofolate (R00943, EC 6.3.4.3). Catalysed by methylenetetrahydrofolate dehydrogenase (NADP+) / methenyltetrahydrofolate cyclohydrolase / formyltetrahydrofolate synthetase: MTHFD1; monofunctional C1-tetrahydrofolate synthase, mitochondrial: MTHFD1L (104140153).

Sphingosine biosynthesis (module M00099, complete in this genome)
1) Palmitoyl-CoA <=> 3-Dehydrosphinganine. Palmitoyl-CoA + L-Serine <=> 3-Dehydrosphinganine + CoA + CO2 (R01281, EC 2.3.1.50). Catalysed by serine palmitoyltransferase: SPTLC3 (104143477), SPTLC1 (104150308).
2) 3-Dehydrosphinganine <=> Sphinganine. Sphinganine + NADP+ <=> 3-Dehydrosphinganine + NADPH + H+ (R02978, EC 1.1.1.102). Catalysed by 3-dehydrosphinganine reductase: KDSR (104145936).
3) Sphinganine <=> Dihydroceramide. Acyl-CoA + Sphinganine <=> CoA + Dihydroceramide (R06517, EC 2.3.1.291, 2.3.1.297, 2.3.1.298, 2.3.1.299). Catalysed by sphingoid base N-stearoyltransferase: CERS1 (104146483); sphingoid base N-palmitoyltransferase: CERS6 (104138588), CERS5 (104144041); very-long-chain ceramide synthase: CERS2 (104139539), CERS4 (104149758); very-long-chain ceramide synthase / ultra-long-chain ceramide synthase: CERS3 (104148166).
4) Dihydroceramide <=> N-Acylsphingosine. Dihydroceramide + 2 Ferrocytochrome b5 + Oxygen + 2 H+ <=> N-Acylsphingosine + 2 Ferricytochrome b5 + 2 H2O (R06519, EC 1.14.19.17). Catalysed by sphingolipid 4-desaturase/C4-monooxygenase: DEGS2 (104144451), DEGS1 (104151677).
5) N-Acylsphingosine <=> Sphingosine. N-Acylsphingosine + H2O <=> Fatty acid + Sphingosine (R01494, EC 3.5.1.23). Catalysed by alkaline ceramidase: ACER1 (104139144), ACER2 (104145480); acid ceramidase: ASAH1 (104138342); neutral ceramidase: 104144903.

Keratan sulfate degradation (module M00079, complete in this genome)
1) Keratan sulfate <=> (Gal)2 (GlcNAc)2 (S)3. Reaction R07805. No gene is listed for this step.
2) (Gal)2 (GlcNAc)2 (S)3 <=> (Gal)2 (GlcNAc)2 (S)2. G01945 + H2O <=> G01977 + Sulfate (R07806, EC 3.1.6.4). Catalysed by N-acetylgalactosamine-6-sulfatase: GALNS (104145362).
3) (Gal)2 (GlcNAc)2 (S)2 <=> (Gal)1 (GlcNAc)2 (S)2. G01977 + H2O <=> G13073 + D-Galactose (R07807, EC 3.2.1.23). Catalysed by beta-galactosidase: GLB1 (104147254).
4) (Gal)1 (GlcNAc)2 (S)2 <=> (Gal)1 (GlcNAc)2 (S)1. G13073 + H2O <=> G13074 + Sulfate (R07808, EC 3.1.6.14). Catalysed by N-acetylglucosamine-6-sulfatase: GNS.
5) (Gal)1 (GlcNAc)2 (S)1 <=> (Gal)1 (GlcNAc)1 (S)1. G13074 + H2O <=> G01391 + N-Acetyl-D-glucosamine (R07809, EC 3.2.1.52). Catalysed by hexosaminidase: HEXA (104144610), HEXB (104152934).
- Alternative to steps 4-5: (Gal)1 (GlcNAc)2 (S)2 <=> (Gal)1 (GlcNAc)1 (S)1. G13073 + H2O <=> G01391 + N-Acetyl-D-glucosamine 6-sulfate (R07810, EC 3.2.1.52). Catalysed by hexosaminidase: HEXA, HEXB.

Molybdenum cofactor biosynthesis, GTP => molybdenum cofactor (module M00880, complete in this genome)
1) GTP <=> (8S)-3',8-Cyclo-7,8-dihydroguanosine 5'-triphosphate. GTP + S-Adenosyl-L-methionine + Reduced acceptor <=> (8S)-3',8-Cyclo-7,8-dihydroguanosine 5'-triphosphate + 5'-Deoxyadenosine + L-Methionine + Acceptor (R09394, EC 4.1.99.22). Catalysed by GTP 3',8-cyclase / cyclic pyranopterin monophosphate synthase: MOCS1 (104150779).
2) (8S)-3',8-Cyclo-7,8-dihydroguanosine 5'-triphosphate <=> Precursor Z. (8S)-3',8-Cyclo-7,8-dihydroguanosine 5'-triphosphate + H2O <=> Precursor Z + Diphosphate (R11372, EC 4.6.1.17). Catalysed by GTP 3',8-cyclase / cyclic pyranopterin monophosphate synthase: MOCS1.
3) Precursor Z <=> Molybdopterin. Precursor Z + 2 Thiocarboxy-[sulfur-carrier protein] <=> Molybdopterin + 2 Sulfur-carrier protein (R09395, EC 2.8.1.12). Catalysed by molybdopterin synthase catalytic subunit: 104146838.
4) Molybdopterin <=> Adenylated molybdopterin. ATP + Molybdopterin <=> Diphosphate + Adenylated molybdopterin (R09726, EC 2.7.7.75). Catalysed by gephyrin: GPHN (104140235).
5) Adenylated molybdopterin <=> Molybdoenzyme molybdenum cofactor. Adenylated molybdopterin + Molybdate <=> Molybdoenzyme molybdenum cofactor + AMP + H2O (R09735, EC 2.10.1.1). Catalysed by gephyrin: GPHN.

Guanine ribonucleotide degradation, GMP => Urate (module M00959, complete in this genome)
1) GMP <=> Guanosine. GMP + H2O <=> Guanosine + Orthophosphate (R01227, EC 3.1.3.5). Catalysed by 5'-nucleotidase: NT5C2, NT5C, 104143742, 104147730, NT5C1A, NT5M; 5'-nucleotidase: NT5E.
2) Guanosine <=> Guanine. Guanosine + Orthophosphate <=> Guanine + alpha-D-Ribose 1-phosphate (R02147, EC 2.4.2.1). Catalysed by purine-nucleoside phosphorylase: PNP; purine-nucleoside/S-methyl-5'-thioadenosine phosphorylase / adenosine deaminase: LACC1.
3) Guanine <=> Xanthine. Guanine + H2O <=> Xanthine + Ammonia (R01676, EC 3.5.4.3). Catalysed by guanine deaminase: 104146594, 104149562.
4) Xanthine <=> Urate. Reaction R02103 (XDH), as in step 7 of module M00958. Alternatively: Reaction R02107 (XDH), as in step 7 of module M00958.

CMP-Neu5Ac/Neu5Gc biosynthesis, animals, UDP-GlcNAc => CMP-Neu5Ac => CMP-Neu5Gc (module M00955, complete in this genome)
1) UDP-N-acetyl-alpha-D-glucosamine <=> N-Acetyl-D-mannosamine. UDP-N-acetyl-alpha-D-glucosamine + H2O <=> N-Acetyl-D-mannosamine + UDP (R00414, EC 3.2.1.183). Catalysed by bifunctional UDP-N-acetylglucosamine 2-epimerase / N-acetylmannosamine kinase: GNE (104151901).
2) N-Acetyl-D-mannosamine <=> N-Acetyl-D-mannosamine 6-phosphate. ATP + N-Acetyl-D-mannosamine <=> ADP + N-Acetyl-D-mannosamine 6-phosphate (R02705, EC 2.7.1.60). Catalysed by bifunctional UDP-N-acetylglucosamine 2-epimerase / N-acetylmannosamine kinase: GNE.
3) N-Acetyl-D-mannosamine 6-phosphate <=> N-Acetylneuraminate 9-phosphate. N-Acetylneuraminate 9-phosphate + Orthophosphate <=> N-Acetyl-D-mannosamine 6-phosphate + Phosphoenolpyruvate + H2O (R04435, EC 2.5.1.56, 2.5.1.57). Catalysed by sialic acid synthase: NANS (104151902).
4) N-Acetylneuraminate 9-phosphate <=> N-Acetylneuraminate. N-Acetylneuraminate 9-phosphate + H2O <=> N-Acetylneuraminate + Orthophosphate (R01805, EC 3.1.3.29). Catalysed by N-acylneuraminate-9-phosphatase: NANP (104151676).
5) N-Acetylneuraminate <=> CMP-N-acetylneuraminate. CTP + N-Acetylneuraminate <=> Diphosphate + CMP-N-acetylneuraminate (R01117, EC 2.7.7.43). Catalysed by N-acylneuraminate/3-deoxy-D-glycero-D-galacto-nononate cytidylyltransferase: CMAS (104154120).
6) CMP-N-acetylneuraminate <=> CMP-N-glycoloylneuraminate. Reaction R01115. No gene is listed for this step.

Thyroid hormone biosynthesis, tyrosine => triiodothyronine/thyroxine (module M00043, complete in this genome)
1) L-Tyrosine <=> 3-Iodo-L-tyrosine. Hydroiodic acid + 3-Iodo-L-tyrosine <=> Iodine + L-Tyrosine (R03539, EC 1.11.1.8). Catalysed by thyroid peroxidase: TPO (104143498).
2) 3-Iodo-L-tyrosine <=> 3,5-Diiodo-L-tyrosine. Hydroiodic acid + 3,5-Diiodo-L-tyrosine <=> 3-Iodo-L-tyrosine + Iodine (R03973, EC 1.11.1.8). Catalysed by thyroid peroxidase: TPO.
3) 3,5-Diiodo-L-tyrosine <=> Triiodothyronine. 3-Iodo-L-tyrosine + 3,5-Diiodo-L-tyrosine + Hydrogen peroxide <=> Triiodothyronine + Dehydroalanine + 2 H2O (R03953, EC 1.11.1.8). Catalysed by thyroid peroxidase: TPO.
4) From the product of step 2: 3,5-Diiodo-L-tyrosine <=> Thyroxine. 2 3,5-Diiodo-L-tyrosine + Hydrogen peroxide <=> Thyroxine + Dehydroalanine + 2 H2O (R03208, EC 1.11.1.8). Catalysed by thyroid peroxidase: TPO.

Methionine degradation (module M00035, complete in this genome)
1) L-Methionine <=> S-Adenosyl-L-methionine. Orthophosphate + Diphosphate + S-Adenosyl-L-methionine <=> ATP + L-Methionine + H2O (R00177, EC 2.5.1.6). Catalysed by S-adenosylmethionine synthetase: MAT2A (104148910), 104152290, MAT1A (104152632), MAT2B (104154058).
2) S-Adenosyl-L-methionine <=> S-Adenosyl-L-homocysteine. S-Adenosyl-L-methionine + DNA cytosine <=> S-Adenosyl-L-homocysteine + 5-Methylcytosine in DNA (R04858, EC 2.1.1.37). Catalysed by DNA (cytosine-5)-methyltransferase 1: DNMT1 (104151317).
3) S-Adenosyl-L-homocysteine <=> L-Homocysteine. S-Adenosyl-L-homocysteine + H2O <=> Adenosine + L-Homocysteine (R00192, EC 3.13.2.1). Catalysed by adenosylhomocysteinase: AHCYL1 (104142542), AHCYL2 (104146966), AHCY (104147953).
4) L-Serine + L-Homocysteine <=> L-Cystathionine. L-Serine + L-Homocysteine <=> L-Cystathionine + H2O (R01290, EC 4.2.1.22). Catalysed by cystathionine beta-synthase: 104147113, 104147154.

Adenine ribonucleotide biosynthesis, IMP => ADP,ATP (module M00049, complete in this genome)
1) IMP <=> N6-(1,2-Dicarboxyethyl)-AMP. GTP + IMP + L-Aspartate <=> GDP + Orthophosphate + N6-(1,2-Dicarboxyethyl)-AMP (R01135, EC 6.3.4.4). Catalysed by adenylosuccinate synthase: ADSSL1 (104144537), ADSS (104151715).
2) N6-(1,2-Dicarboxyethyl)-AMP <=> AMP. N6-(1,2-Dicarboxyethyl)-AMP <=> Fumarate + AMP (R01083, EC 4.3.2.2). Catalysed by adenylosuccinate lyase: ADSL (104137890).
3) AMP => ADP. ATP + AMP <=> 2 ADP (R00127, EC 2.7.4.3). Catalysed by adenylate kinase: AK8 (104138253), AK5 (104141471), AK7 (104144515), AK2 (104146499); adenylate kinase: AK6 (104152974); adenylate/nucleoside-diphosphate kinase: AK9. Alternatively: Nucleoside triphosphate + AMP <=> NDP + ADP (R00333, EC 2.7.4.10). Catalysed by nucleoside-triphosphate--adenylate kinase: AK3 (104142587).
4) ADP <=> ATP. ATP + NDP <=> ADP + Nucleoside triphosphate (R00331, EC 2.7.4.6). Catalysed by nucleoside-diphosphate kinase: NME7, 104146724, 104146725, NME3, NME6; adenylate/nucleoside-diphosphate kinase: AK9.

Inositol phosphate metabolism, PI=> PIP2 => Ins(1,4,5)P3 => Ins(1,3,4,5)P4 (module M00130, complete in this genome)
1) 1-Phosphatidyl-D-myo-inositol <=> 1-Phosphatidyl-1D-myo-inositol 4-phosphate. ATP + 1-Phosphatidyl-D-myo-inositol <=> ADP + 1-Phosphatidyl-1D-myo-inositol 4-phosphate (R03361, EC 2.7.1.67). Catalysed by phosphatidylinositol 4-kinase A: PI4KA (104138873); phosphatidylinositol 4-kinase type 2: PI4K2A (104138147), PI4K2B (104143052); phosphatidylinositol 4-kinase B: PI4KB (104139506).
2) 1-Phosphatidyl-1D-myo-inositol 4-phosphate <=> 1-Phosphatidyl-D-myo-inositol 4,5-bisphosphate. ATP + 1-Phosphatidyl-1D-myo-inositol 4-phosphate <=> ADP + 1-Phosphatidyl-D-myo-inositol 4,5-bisphosphate (R03469, EC 2.7.1.68). Catalysed by 1-phosphatidylinositol-4-phosphate 5-kinase: PIP5K1A (104139543), PIP5K1C (104140863), PIP5K1B (104142233).
3) 1-Phosphatidyl-D-myo-inositol 4,5-bisphosphate <=> D-myo-Inositol 1,4,5-trisphosphate. 1-Phosphatidyl-D-myo-inositol 4,5-bisphosphate + H2O <=> D-myo-Inositol 1,4,5-trisphosphate + 1,2-Diacyl-sn-glycerol (R03435, EC 3.1.4.11). Catalysed by phosphatidylinositol phospholipase C, gamma-1: PLCG1 (104141709), 104142512; phosphatidylinositol phospholipase C, delta: PLCD1 (104150764), PLCD3 (104150877), PLCD4 (104153717); phosphatidylinositol phospholipase C, beta: PLCB2 (104141500), PLCB1 (104143465), PLCB4 (104143466); phosphatidylinositol phospholipase C, gamma-2: PLCG2 (104149338); phosphatidylinositol phospholipase C, epsilon: PLCE1 (104145982); phosphatidylinositol phospholipase C, zeta: PLCZ1 (104142146); phosphatidylinositol phospholipase C, eta: PLCH1 (104139997), PLCH2 (104142002).
4) D-myo-Inositol 1,4,5-trisphosphate <=> 1D-myo-Inositol 1,3,4,5-tetrakisphosphate. ATP + D-myo-Inositol 1,4,5-trisphosphate <=> ADP + 1D-myo-Inositol 1,3,4,5-tetrakisphosphate (R03433, EC 2.7.1.127). Catalysed by 1D-myo-inositol-triphosphate 3-kinase: ITPKA (104150396).

Histidine degradation, histidine => N-formiminoglutamate => glutamate (module M00045, complete in this genome)
1) L-Histidine <=> Urocanate. L-Histidine <=> Urocanate + Ammonia (R01168, EC 4.3.1.3). Catalysed by histidine ammonia-lyase: HAL (104143819).
2) Urocanate <=> 4-Imidazolone-5-propanoate. 4-Imidazolone-5-propanoate <=> Urocanate + H2O (R02914, EC 4.2.1.49). Catalysed by urocanate hydratase: UROC1 (104140499).
3) 4-Imidazolone-5-propanoate <=> N-Formimino-L-glutamate. 4-Imidazolone-5-propanoate + H2O <=> N-Formimino-L-glutamate (R02288, EC 3.5.2.7). Catalysed by imidazolonepropionase: AMDHD1 (104143864).
4) N-Formimino-L-glutamate <=> N-Formyl-L-glutamate. Reaction R02286. No gene is listed for this step.
5) N-Formyl-L-glutamate <=> L-Glutamate. Reaction R00525. No gene is listed for this step.
- Alternative to steps 4-5: N-Formimino-L-glutamate <=> L-Glutamate. 5-Formiminotetrahydrofolate + L-Glutamate <=> Tetrahydrofolate + N-Formimino-L-glutamate (R02287, EC 2.1.2.5). Catalysed by glutamate formiminotransferase / formiminotetrahydrofolate cyclodeaminase: FTCD (104147738).

Glycine cleavage system (module M00621, complete in this genome)
1) Glycine + Lipoylprotein <=> [Protein]-S8-aminomethyldihydrolipoyllysine + CO2 (R03425, EC 1.4.4.2). Catalysed by glycine cleavage system P protein (glycine dehydrogenase): GLDC (104140338).
2) [Protein]-S8-aminomethyldihydrolipoyllysine + Tetrahydrofolate <=> Dihydrolipoylprotein + 5,10-Methylenetetrahydrofolate + Ammonia (R04125, EC 2.1.2.10). Catalysed by glycine cleavage system T protein (aminomethyltransferase): AMT (104147868).
3) Dihydrolipoylprotein <=> Lipoylprotein. Dihydrolipoylprotein + NAD+ <=> Lipoylprotein + NADH + H+ (R03815, EC 1.8.1.4). Catalysed by dihydrolipoyl dehydrogenase: DLD.
4) From the substrate of step 2: Glycine + Tetrahydrofolate <=> Ammonia + 5,10-Methylenetetrahydrofolate. Glycine + Tetrahydrofolate + NAD+ <=> 5,10-Methylenetetrahydrofolate + Ammonia + CO2 + NADH + H+ (R01221, EC 1.4.1.27). Catalysed by glycine cleavage system P protein (glycine dehydrogenase): GLDC; dihydrolipoyl dehydrogenase: DLD; glycine cleavage system T protein (aminomethyltransferase): AMT; glycine cleavage system H protein: GCSH (104149356).

Sulfoglycolipids biosynthesis, ceramide/1-alkyl-2-acylglycerol => sulfatide/seminolipid (module M00067, complete in this genome)
1) N-Acylsphingosine <=> Galactosylceramide. UDP-alpha-D-galactose + N-Acylsphingosine <=> UDP + Galactosylceramide (R01500, EC 2.4.1.47). Catalysed by ceramide galactosyltransferase: UGT8 (104138032), 104141791.
2) Galactosylceramide <=> Sulfatide. 3'-Phosphoadenylyl sulfate + Galactosylceramide <=> Adenosine 3',5'-bisphosphate + Sulfatide (R04017, EC 2.8.2.11). Catalysed by galactosylceramide sulfotransferase: GAL3ST1 (104150520).
3) New starting compound: 1-Alkyl-2-acylglycerol <=> Galactosyl-1-alkyl-2-acylglycerol. 1-Alkyl-2-acylglycerol + UDP-alpha-D-galactose <=> Galactosyl-1-alkyl-2-acylglycerol + UDP (R10804, EC 2.4.1.47). Catalysed by ceramide galactosyltransferase: UGT8, 104141791.
4) Galactosyl-1-alkyl-2-acylglycerol <=> Seminolipid. 3'-Phosphoadenylyl sulfate + Galactosyl-1-alkyl-2-acylglycerol <=> Adenosine 3',5'-bisphosphate + Seminolipid (R10805, EC 2.8.2.11). Catalysed by galactosylceramide sulfotransferase: GAL3ST1.

Dermatan sulfate degradation (module M00076, complete in this genome)
1) Dermatan sulfate <=> (GalNAc)2 (GlcA)1 (LIdoA)1 (S)3. Reaction R07820. No gene is listed for this step.
2) (GalNAc)2 (GlcA)1 (LIdoA)1 (S)3 <=> (GalNAc)2 (GlcA)1 (LIdoA)1 (S)2. G13041 + H2O <=> G13042 + Sulfate (R07821, EC 3.1.6.13). Catalysed by iduronate 2-sulfatase: IDS.
3) (GalNAc)2 (GlcA)1 (LIdoA)1 (S)2 <=> (GalNAc)2 (GlcA)1 (S)2. G13042 + H2O <=> G12336 + L-Iduronic acid (R07822, EC 3.2.1.76). Catalysed by L-iduronidase: IDUA.
4) (GalNAc)2 (GlcA)1 (S)2 <=> (GalNAc)2 (GlcA)1 (S)1. G12336 + H2O <=> G13043 + Sulfate (R07823, EC 3.1.6.12). Catalysed by arylsulfatase B: ARSB (104152955).
5) (GalNAc)2 (GlcA)1 (S)1 <=> DWA-2. G13043 + H2O <=> DWA-2 + N-Acetylgalactosamine (R07824, EC 3.2.1.35). Catalysed by hyaluronoglucosaminidase: HYAL3 (104142896), HYAL1 (104147012), HYAL2 (104147033), SPAM1 (104152146), HYAL4 (104152155).

Fatty acid biosynthesis, initiation (module M00082, complete in this genome)
1) Acetyl-CoA <=> Malonyl-CoA. ATP + Acetyl-CoA + HCO3- <=> ADP + Orthophosphate + Malonyl-CoA (R00742, EC 6.4.1.2). Catalysed by acetyl-CoA carboxylase / biotin carboxylase 2: ACACB (104149382); acetyl-CoA carboxylase / biotin carboxylase 1: ACACA (104142756).
2) Malonyl-CoA <=> Malonyl-[acyl-carrier protein]. Malonyl-CoA + Acyl-carrier protein <=> CoA + Malonyl-[acyl-carrier protein] (R01626, EC 2.3.1.39, 2.3.1.85). Catalysed by [acyl-carrier-protein] S-malonyltransferase: MCAT (104146678); fatty acid synthase, animal type: FASN.
3) From the substrate of step 1: Acetyl-CoA <=> Acetyl-[acyl-carrier protein]. Acetyl-CoA + Acyl-carrier protein <=> CoA + Acetyl-[acyl-carrier protein] (R01624, EC 2.3.1.85). Catalysed by fatty acid synthase, animal type: FASN.
4) Acetyl-[acyl-carrier protein] + Malonyl-[acyl-carrier protein] <=> Acetoacetyl-[acp]. Reaction R04355 (FASN, OXSM), as in step 1 of module M00083.

Triacylglycerol biosynthesis (module M00089, complete in this genome)
1) sn-Glycerol 3-phosphate <=> 1-Acyl-sn-glycerol 3-phosphate. sn-Glycerol 3-phosphate + Acyl-CoA <=> 1-Acyl-sn-glycerol 3-phosphate + CoA (R00851, EC 2.3.1.15). Catalysed by glycerol-3-phosphate O-acyltransferase 1/2: GPAM (104140103), GPAT2 (104148912); glycerol-3-phosphate O-acyltransferase 3/4: 104145174, 104145175, AGPAT6 (104148762).
2) 1-Acyl-sn-glycerol 3-phosphate <=> Phosphatidate. Phosphatidate + CoA <=> 1-Acyl-sn-glycerol 3-phosphate + Acyl-CoA (R02241, EC 2.3.1.51). Catalysed by lysophosphatidate acyltransferase: AGPAT2 (104138286), 104144837, 104146233; lysocardiolipin and lysophospholipid acyltransferase: LCLAT1 (104137935); lysophospholipid acyltransferase 1/2: MBOAT2 (104147601), MBOAT1 (104153095); lysophosphatidic acid acyltransferase / lysophosphatidylinositol acyltransferase: AGPAT3 (104147120), AGPAT4 (104152833); lysophosphatidiate acyltransferase: AGPAT5 (104145500).
3) Phosphatidate <=> 1,2-Diacyl-sn-glycerol. Phosphatidate + H2O <=> 1,2-Diacyl-sn-glycerol + Orthophosphate (R02239, EC 3.1.3.4). Catalysed by phospholipid phosphatase: PPAP2A (104146853), PPAP2B (104149606); phosphatidate phosphatase LPIN: LPIN2 (104139095), LPIN3 (104141706), LPIN1 (104141839).
4) 1,2-Diacyl-sn-glycerol <=> Triacylglycerol. Triacylglycerol + CoA <=> 1,2-Diacyl-sn-glycerol + Acyl-CoA (R02251, EC 2.3.1.20). Catalysed by diacylglycerol O-acyltransferase 1: DGAT1 (104138457); diacylglycerol O-acyltransferase 2: 104152363, DGAT2 (104152792).

UDP-GlcNAc biosynthesis, eukaryotes, Fru-6P => UDP-GlcNAc (module M00892, complete in this genome)
1) D-Fructose 6-phosphate <=> D-Glucosamine 6-phosphate. L-Glutamine + D-Fructose 6-phosphate <=> L-Glutamate + D-Glucosamine 6-phosphate (R00768, EC 2.6.1.16). Catalysed by glutamine---fructose-6-phosphate transaminase (isomerizing): GFPT1 (104140556), GFPT2 (104142585).
2) D-Glucosamine 6-phosphate <=> N-Acetyl-D-glucosamine 6-phosphate. Acetyl-CoA + D-Glucosamine 6-phosphate <=> CoA + N-Acetyl-D-glucosamine 6-phosphate (R02058, EC 2.3.1.4). Catalysed by glucosamine-phosphate N-acetyltransferase: GNPNAT1 (104145423).
3) N-Acetyl-D-glucosamine 6-phosphate <=> N-Acetyl-alpha-D-glucosamine 1-phosphate (R08193, EC 5.4.2.3). Catalysed by phosphoacetylglucosamine mutase: PGM3 (104139896).
4) N-Acetyl-alpha-D-glucosamine 1-phosphate <=> UDP-N-acetyl-alpha-D-glucosamine. UTP + N-Acetyl-alpha-D-glucosamine 1-phosphate <=> Diphosphate + UDP-N-acetyl-alpha-D-glucosamine (R00416, EC 2.7.7.23). Catalysed by UDP-N-acetylglucosamine/UDP-N-acetylgalactosamine diphosphorylase: UAP1L1 (104139734), UAP1 (104140830).

Proline metabolism (module M00972, complete in this genome)
1) L-Ornithine <=> L-Glutamate 5-semialdehyde. L-Ornithine + 2-Oxoglutarate <=> L-Glutamate 5-semialdehyde + L-Glutamate (R00667, EC 2.6.1.13). Catalysed by ornithine--oxo-acid transaminase: OAT (104141336).
2) L-Glutamate 5-semialdehyde <=> (S)-1-Pyrroline-5-carboxylate. L-Glutamate 5-semialdehyde <=> (S)-1-Pyrroline-5-carboxylate + H2O (R03314). Non-enzymatic.
3) (S)-1-Pyrroline-5-carboxylate <=> L-Proline. L-Proline + NAD+ <=> (S)-1-Pyrroline-5-carboxylate + NADH + H+ (R01248, EC 1.5.1.2). Catalysed by pyrroline-5-carboxylate reductase: PYCR1 (104140214). Alternatively: L-Proline + NADP+ <=> (S)-1-Pyrroline-5-carboxylate + NADPH + H+ (R01251, EC 1.5.1.2). Catalysed by pyrroline-5-carboxylate reductase: PYCR1.
4) L-Proline <=> (S)-1-Pyrroline-5-carboxylate. L-Proline + Quinone <=> (S)-1-Pyrroline-5-carboxylate + Hydroquinone (R01253, EC 1.5.5.2). Catalysed by proline dehydrogenase: 104142162.

GABA (gamma-Aminobutyrate) shunt (module M00027, complete in this genome)
1) L-Glutamate <=> 4-Aminobutanoate. L-Glutamate <=> 4-Aminobutanoate + CO2 (R00261, EC 4.1.1.15). Catalysed by glutamate decarboxylase: GAD2 (104147226), GAD1 (104148507).
2) 4-Aminobutanoate <=> Succinate semialdehyde. 4-Aminobutanoate + 2-Oxoglutarate <=> Succinate semialdehyde + L-Glutamate (R01648, EC 2.6.1.19). Catalysed by 4-aminobutyrate aminotransferase / (S)-3-amino-2-methylpropionate transaminase: ABAT (104149729).
3) Succinate semialdehyde <=> Succinate. Succinate semialdehyde + NAD+ + H2O <=> Succinate + NADH + H+ (R00713, EC 1.2.1.24). Catalysed by succinate-semialdehyde dehydrogenase: ALDH5A1 (104153089).

C10-C20 isoprenoid biosynthesis, non-plant eukaryotes (module M00367, complete in this genome)
1) Dimethylallyl diphosphate + Isopentenyl diphosphate <=> Geranyl diphosphate. Dimethylallyl diphosphate + Isopentenyl diphosphate <=> Diphosphate + Geranyl diphosphate (R01658, EC 2.5.1.1). Catalysed by farnesyl diphosphate synthase: FDPS (104139354); geranylgeranyl diphosphate synthase, type III: GGPS1 (104147871).
2) Geranyl diphosphate + Isopentenyl diphosphate <=> trans,trans-Farnesyl diphosphate. Geranyl diphosphate + Isopentenyl diphosphate <=> Diphosphate + trans,trans-Farnesyl diphosphate (R02003, EC 2.5.1.10). Catalysed by farnesyl diphosphate synthase: FDPS; geranylgeranyl diphosphate synthase, type III: GGPS1.
3) trans,trans-Farnesyl diphosphate + Isopentenyl diphosphate <=> Geranylgeranyl diphosphate. trans,trans-Farnesyl diphosphate + Isopentenyl diphosphate <=> Diphosphate + Geranylgeranyl diphosphate (R02061, EC 2.5.1.29). Catalysed by geranylgeranyl diphosphate synthase, type III: GGPS1.

Inositol phosphate metabolism, Ins(1,3,4)P3 => phytate (module M00132, complete in this genome)
1) 1D-myo-Inositol 1,3,4-trisphosphate <=> 1D-myo-Inositol 1,3,4,6-tetrakisphosphate. ATP + 1D-myo-Inositol 1,3,4-trisphosphate <=> ADP + 1D-myo-Inositol 1,3,4,6-tetrakisphosphate (R03429, EC 2.7.1.159). Catalysed by inositol-1,3,4-trisphosphate 5/6-kinase / inositol-tetrakisphosphate 1-kinase: ITPK1 (104153805).
2) 1D-myo-Inositol 1,3,4,6-tetrakisphosphate <=> 1D-myo-Inositol 1,3,4,5,6-pentakisphosphate. ATP + 1D-myo-Inositol 1,3,4,6-tetrakisphosphate <=> ADP + 1D-myo-Inositol 1,3,4,5,6-pentakisphosphate (R03478, EC 2.7.1.140). Catalysed by inositol-polyphosphate multikinase: IPMK (104144912).
3) 1D-myo-Inositol 1,3,4,5,6-pentakisphosphate <=> Phytic acid. Phytic acid + ADP <=> 1D-myo-Inositol 1,3,4,5,6-pentakisphosphate + ATP (R05202, EC 2.7.1.158). Catalysed by inositol-pentakisphosphate 2-kinase: IPPK (104152680).

Glycosaminoglycan biosynthesis, chondroitin sulfate backbone (module M00058, complete in this genome)
1) (Gal)2 (GlcA)1 (Xyl)1 (Ser)1 <=> (Gal)2 (GalNAc)1 (GlcA)1 (Xyl)1 (Ser)1. UDP-N-acetyl-D-galactosamine + G00157 <=> UDP + G00158 (R05929, EC 2.4.1.174). Catalysed by chondroitin sulfate N-acetylgalactosaminyltransferase 1/2: CSGALNACT1 (104152072), CSGALNACT2 (104152623).
2) (Gal)2 (GalNAc)1 (GlcA)1 (Xyl)1 (Ser)1 <=> (Gal)2 (GalNAc)1 (GlcA)2 (Xyl)1 (Ser)1. UDP-D-glucuronate + G00158 <=> UDP + G00159 (R05931, EC 2.4.1.226). Catalysed by chondroitin polymerizing factor: CHPF (104144909); chondroitin polymerizing factor 2: CHPF2 (104141272); chondroitin sulfate synthase: CHSY1 (104148378), CHSY3 (104150306).
3) (Gal)2 (GalNAc)1 (GlcA)2 (Xyl)1 (Ser)1 <=> (Gal)2 (GalNAc)2 (GlcA)2 (Xyl)1 (Ser)1. UDP-N-acetyl-D-galactosamine + G00159 <=> UDP + G00160 (R05932, EC 2.4.1.175). Catalysed by chondroitin polymerizing factor: CHPF; chondroitin sulfate synthase: CHSY1, CHSY3.

Glycosaminoglycan biosynthesis, heparan sulfate backbone (module M00059, complete in this genome)
1) (Gal)2 (GlcA)1 (Xyl)1 (Ser)1 <=> (Gal)2 (GlcA)1 (GlcNAc)1 (Xyl)1 (Ser)1. UDP-N-acetyl-D-glucosamine + G00157 <=> UDP + G00162 (R05930, EC 2.4.1.223). Catalysed by alpha-1,4-N-acetylglucosaminyltransferase EXTL2: EXTL2 (104151239); alpha-1,4-N-acetylglucosaminyltransferase EXTL3: EXTL3 (104139003).
2) (Gal)2 (GlcA)1 (GlcNAc)1 (Xyl)1 (Ser)1 <=> (Gal)2 (GlcA)2 (GlcNAc)1 (Xyl)1 (Ser)1. UDP-D-glucuronate + G00162 <=> UDP + G00163 (R05935, EC 2.4.1.225). Catalysed by glucuronyl/N-acetylglucosaminyl transferase EXT1: EXT1 (104150074); glucuronyl/N-acetylglucosaminyl transferase EXT2: EXT2 (104149258).
3) (Gal)2 (GlcA)2 (GlcNAc)1 (Xyl)1 (Ser)1 <=> (Gal)2 (GlcA)2 (GlcNAc)2 (Xyl)1 (Ser)1. UDP-N-acetyl-D-glucosamine + G00163 <=> UDP + G00164 (R05936, EC 2.4.1.224). Catalysed by alpha-1,4-N-acetylglucosaminyltransferase EXTL3: EXTL3.

Proline biosynthesis, glutamate => proline (module M00015, complete in this genome)
1) L-Glutamate <=> L-Glutamyl 5-phosphate. ATP + L-Glutamate <=> ADP + L-Glutamyl 5-phosphate (R00239, EC 2.7.2.11). Catalysed by delta-1-pyrroline-5-carboxylate synthetase: ALDH18A1 (104141315).
2) L-Glutamyl 5-phosphate <=> L-Glutamate 5-semialdehyde. L-Glutamate 5-semialdehyde + Orthophosphate + NADP+ <=> L-Glutamyl 5-phosphate + NADPH + H+ (R03313, EC 1.2.1.41). Catalysed by delta-1-pyrroline-5-carboxylate synthetase: ALDH18A1.
3) L-Glutamate 5-semialdehyde <=> (S)-1-Pyrroline-5-carboxylate. L-Glutamate 5-semialdehyde <=> (S)-1-Pyrroline-5-carboxylate + H2O (R03314). Non-enzymatic.
4) (S)-1-Pyrroline-5-carboxylate <=> L-Proline. Reaction R01251 (PYCR1), as in step 3 of module M00972.

Acylglycerol degradation (module M00098, complete in this genome)
1) Triacylglycerol <=> 1,2-Diacyl-sn-glycerol. Triacylglycerol + H2O <=> 1,2-Diacyl-sn-glycerol + Fatty acid (R02250, EC 3.1.1.3). Catalysed by bile salt-stimulated lipase: CEL (104138249); pancreatic triacylglycerol lipase: 104140088; pancreatic lipase-related protein 3: 104140118, 104140119; patatin-like phospholipase domain-containing protein 2: PNPLA2 (104143770), 104146640; hepatic triacylglycerol lipase: LIPC (104148308); endothelial lipase: LIPG (104138491).
2) 1,2-Diacyl-sn-glycerol <=> 1-Acylglycerol. 1,2-Diacyl-sn-glycerol + H2O <=> 1-Acylglycerol + Fatty acid (R02687, EC 3.1.1.3). Catalysed by bile salt-stimulated lipase: CEL; pancreatic triacylglycerol lipase: 104140088; pancreatic lipase-related protein 3: 104140118, 104140119; patatin-like phospholipase domain-containing protein 2: PNPLA2, 104146640; hepatic triacylglycerol lipase: LIPC; endothelial lipase: LIPG.
3) 1-Acylglycerol <=> Glycerol. 1-Acylglycerol + H2O <=> Glycerol + Fatty acid (R01351, EC 3.1.1.23). Catalysed by acylglycerol lipase: MGLL (104140513).

Propanoyl-CoA metabolism, propanoyl-CoA => succinyl-CoA (module M00741, complete in this genome)
1) Propanoyl-CoA <=> (S)-Methylmalonyl-CoA. ATP + Propanoyl-CoA + HCO3- <=> ADP + Orthophosphate + (S)-Methylmalonyl-CoA (R01859, EC 6.4.1.3). Catalysed by propionyl-CoA carboxylase alpha subunit: PCCA (104147420); propionyl-CoA carboxylase beta subunit: PCCB (104154199).
2) (S)-Methylmalonyl-CoA <=> (R)-Methylmalonyl-CoA. (R)-Methylmalonyl-CoA <=> (S)-Methylmalonyl-CoA (R02765, EC 5.1.99.1). Catalysed by methylmalonyl-CoA/ethylmalonyl-CoA epimerase: MCEE (104148326).
3) (R)-Methylmalonyl-CoA <=> Succinyl-CoA (R00833, EC 5.4.99.2). Catalysed by methylmalonyl-CoA mutase: MUT (104144858).

Betaine biosynthesis, choline => betaine (module M00555, complete in this genome)
1) Choline <=> Betaine aldehyde. Choline + Acceptor <=> Betaine aldehyde + Reduced acceptor (R01025, EC 1.1.99.1). Catalysed by choline dehydrogenase: CHDH (104152728).
2) Betaine aldehyde <=> Betaine. Betaine aldehyde + NAD+ + H2O <=> Betaine + NADH + 2 H+ (R02565, EC 1.2.1.8). Catalysed by aldehyde dehydrogenase family 7 member A1: ALDH7A1 (104150298). Alternatively: Betaine aldehyde + NADP+ + H2O <=> Betaine + NADPH + 2 H+ (R02566, EC 1.2.1.8). Catalysed by aldehyde dehydrogenase family 7 member A1: ALDH7A1.

Glycosphingolipid biosynthesis, ganglio series, LacCer => GT3 (module M00069, complete in this genome)
1) Lactosylceramide <=> GM3. CMP-N-acetylneuraminate + Lactosylceramide <=> CMP + GM3 (R05937, EC 2.4.3.9). Catalysed by lactosylceramide alpha-2,3-sialyltransferase (sialyltransferase 9): ST3GAL5 (104151337).
2) GM3 <=> GD3. CMP-N-acetylneuraminate + GM3 <=> CMP + GD3 (R05940, EC 2.4.3.8). Catalysed by alpha-N-acetylneuraminate alpha-2,8-sialyltransferase (sialyltransferase 8A): ST8SIA1 (104154118).
3) GD3 <=> GT3. CMP-N-acetylneuraminate + GD3 <=> CMP + GT3 (R05947, EC 2.4.3.8). Catalysed by alpha-N-acetyl-neuraminate alpha-2,8-sialyltransferase (sialyltransferase 8E): ST8SIA5 (104138502); alpha-N-acetylneuraminate alpha-2,8-sialyltransferase (sialyltransferase 8A): ST8SIA1.

Phosphatidylcholine (PC) biosynthesis, choline => PC (module M00090, complete in this genome)
1) Choline <=> Choline phosphate. ATP + Choline <=> ADP + Choline phosphate (R01021, EC 2.7.1.32). Catalysed by choline/ethanolamine kinase: CHKA (104143711), CHKB (104150356).
2) Choline phosphate <=> CDP-choline. CTP + Choline phosphate <=> Diphosphate + CDP-choline (R01890, EC 2.7.7.15). Catalysed by choline-phosphate cytidylyltransferase: PCYT1B (104137998), PCYT1A (104148807).
3) CDP-choline <=> Phosphatidylcholine. CDP-choline + 1,2-Diacyl-sn-glycerol <=> CMP + Phosphatidylcholine (R01321, EC 2.7.8.2). Catalysed by diacylglycerol cholinephosphotransferase: CHPT1 (104147400); choline/ethanolamine phosphotransferase: CEPT1 (104139248).

Phosphatidylcholine (PC) biosynthesis, PE => PC (module M00091, complete in this genome)
1) Phosphatidylethanolamine <=> Phosphatidyl-N-methylethanolamine. S-Adenosyl-L-methionine + Phosphatidylethanolamine <=> S-Adenosyl-L-homocysteine + Phosphatidyl-N-methylethanolamine (R02056, EC 2.1.1.17). Catalysed by phosphatidylethanolamine/phosphatidyl-N-methylethanolamine N-methyltransferase: PEMT (104150835).
2) Phosphatidyl-N-methylethanolamine <=> Phosphatidyl-N-dimethylethanolamine. S-Adenosyl-L-methionine + Phosphatidyl-N-methylethanolamine <=> S-Adenosyl-L-homocysteine + Phosphatidyl-N-dimethylethanolamine (R03424, EC 2.1.1.71). Catalysed by phosphatidylethanolamine/phosphatidyl-N-methylethanolamine N-methyltransferase: PEMT.
3) Phosphatidyl-N-dimethylethanolamine <=> Phosphatidylcholine. S-Adenosyl-L-methionine + Phosphatidyl-N-dimethylethanolamine <=> S-Adenosyl-L-homocysteine + Phosphatidylcholine (R01320, EC 2.1.1.71). Catalysed by phosphatidylethanolamine/phosphatidyl-N-methylethanolamine N-methyltransferase: PEMT.

Phosphatidylethanolamine (PE) biosynthesis, ethanolamine => PE (module M00092, complete in this genome)
1) Ethanolamine <=> Ethanolamine phosphate. ATP + Ethanolamine <=> ADP + Ethanolamine phosphate (R01468, EC 2.7.1.82). Catalysed by ethanolamine kinase: ETNK2 (104142355), ETNK1 (104154101); choline/ethanolamine kinase: CHKA, CHKB.
2) Ethanolamine phosphate <=> CDP-ethanolamine. CTP + Ethanolamine phosphate <=> Diphosphate + CDP-ethanolamine (R02038, EC 2.7.7.14). Catalysed by ethanolamine-phosphate cytidylyltransferase: PCYT2 (104140189).
3) CDP-ethanolamine <=> Phosphatidylethanolamine. CDP-ethanolamine + 1,2-Diacyl-sn-glycerol <=> CMP + Phosphatidylethanolamine (R02057, EC 2.7.8.1). Catalysed by ethanolaminephosphotransferase: EPT1 (104140731), 104149459; choline/ethanolamine phosphotransferase: CEPT1.

Glycogen biosynthesis, glucose-1P => glycogen/starch (module M00854, complete in this genome)
1) D-Glucose 1-phosphate <=> UDP-glucose. Reaction R00289 (UGP2), as in step 1 of module M00129.
2) UDP-glucose <=> Amylose. UDP-glucose + Amylose <=> UDP + Amylose (R00292, EC 2.4.1.11). Catalysed by glycogen synthase: GYS2 (104154106); glycogenin: GYG1 (104138346), GYG2 (104138699).
3) From the substrate of step 1: D-Glucose 1-phosphate <=> ADP-glucose. Reaction R00948. No gene is listed for this step.
4) ADP-glucose <=> Amylose. Reaction R02421. No gene is listed for this step.
5) Amylose <=> Starch (R02110, EC 2.4.1.18). Catalysed by 1,4-alpha-glucan branching enzyme: GBE1 (104143994).

Betaine metabolism, animals, betaine => glycine (module M00974, complete in this genome)
1) Betaine <=> N,N-Dimethylglycine. Betaine + L-Homocysteine <=> N,N-Dimethylglycine + L-Methionine (R02821, EC 2.1.1.5). Catalysed by betaine-homocysteine S-methyltransferase: 104152993.
